One subsystem of unknown_taxon_SEED_model (freiburgermsu/CommScores), a genome-scale metabolic model of an organism or community that the file does not name: 99 reactions and 143 genes.
The model file names no subsystems; reactions are grouped by the subsystem or pathway that their identifiers have in BiGG, VMH, KEGG or MetaCyc, so a group may be only a fragment of its pathway.

reaction | equation | compartment | EC | gene rule | PMID
XTP pyrophosphohydrolase | H2O + XTP -> PPi + 2 H+ + XMP | cytosol | 3.6.1.-, 3.6.1.19, 3.6.1.66 | CF_S4_assembly.RAST.CDS.2641 | -
Xanthosine-5'-phosphate:L-glutamine amido-ligase (AMP-forming) | H2O + ATP + L-Glutamine + XMP -> PPi + AMP + L-Glutamate + 3 H+ + GMP | cytosol | 6.3.5.2 | CF_S4_assembly.RAST.CDS.4072 or CF_S4_assembly.RAST.CDS.4072 | -
inosine 5 phosphate NADP plus oxidoreductase aminating | NADPH + 2 H+ + GMP -> NADP + NH3 + IMP | cytosol | 1.6.6.8, 1.7.1.7 | CF_S4_assembly.RAST.CDS.2327 or CF_S4_assembly.RAST.CDS.2327_mRNA | -
IMP:L-aspartate ligase (GDP-forming) | GTP + L-Aspartate + IMP -> Phosphate + GDP + 2 H+ + Adenylosuccinate | cytosol | 6.3.4.4 | CF_S4_assembly.RAST.CDS.3464 or CF_S4_assembly.RAST.CDS.3464_mRNA | -
N6 1 2 dicarboxyethylAMP AMP lyase fumarate forming | Adenylosuccinate <-> AMP + Fumarate | cytosol | 4.3.2.2 | CF_S4_assembly.RAST.CDS.3449 or CF_S4_assembly.RAST.CDS.3449 | -
1 5 Phosphoribosyl 5 amino 4 N succinocarboxamide imidazole AMP lyase | SAICAR <-> H+ + Fumarate + AICAR | cytosol | 4.3.2.2 | CF_S4_assembly.RAST.CDS.3449 | -
1 5 Phosphoribosyl 5 amino 4 imidazolecarboxamide pyrophosphate phosphoribosyltransferase | PPi + H+ + AICAR <-> PRPP + 5-Amino-4-imidazolecarboxyamide | cytosol | 2.4.2.7 | CF_S4_assembly.RAST.CDS.1188 or CF_S4_assembly.RAST.CDS.1188_mRNA | -
IMP diphosphate phospho D ribosyltransferase | PRPP + HYXN -> PPi + H+ + IMP | cytosol | 2.4.2.8 | CF_S4_assembly.RAST.CDS.2297 or CF_S4_assembly.RAST.CDS.2297_mRNA | -
Inosine 5'-monophosphate phosphohydrolase | H2O + IMP -> Phosphate + Inosine | cytosol | 3.1.3.5, 3.1.3.99 | CF_S4_assembly.RAST.CDS.1202 or CF_S4_assembly.RAST.CDS.3321 or (CF_S4_assembly.RAST.CDS.3321 or CF_S4_assembly.RAST.CDS.3932 or CF_S4_assembly.RAST.CDS.3932_mRNA or CF_S4_assembly.RAST.CDS.3961) | -
inosine phosphate alpha D ribosyltransferase | Phosphate + Inosine <-> HYXN + Ribose 1-phosphate | cytosol | 2.4.2.1, 2.4.2.15 | (CF_S4_assembly.RAST.CDS.2437 or CF_S4_assembly.RAST.CDS.2437_mRNA) or (CF_S4_assembly.RAST.CDS.2482 or CF_S4_assembly.RAST.CDS.2482_mRNA) | -
hypoxanthine NAD plus oxidoreductase | H2O + NAD + HYXN <-> NADH + H+ + XAN | cytosol | 1.17.1.4 | (CF_S4_assembly.RAST.CDS.892 or CF_S4_assembly.RAST.CDS.892_mRNA) and CF_S4_assembly.RAST.CDS.891 and CF_S4_assembly.RAST.CDS.891 | -
xanthine:NAD+ oxidoreductase | H2O + NAD + XAN -> NADH + H+ + Urate | cytosol | 1.1.1.204, 1.17.1.4 | (CF_S4_assembly.RAST.CDS.892 or CF_S4_assembly.RAST.CDS.892_mRNA) and CF_S4_assembly.RAST.CDS.891 and CF_S4_assembly.RAST.CDS.891 and (CF_S4_assembly.RAST.CDS.1050 or CF_S4_assembly.RAST.CDS.1050_mRNA) | -
Xanthosine ribohydrolase | H2O + Xanthosine <-> D-Ribose + XAN | cytosol | 3.2.2.1, 3.2.2.8 | CF_S4_assembly.RAST.CDS.2401 or CF_S4_assembly.RAST.CDS.2401_mRNA | -
Adenosine ribohydrolase | H2O + Adenosine <-> D-Ribose + Adenine | cytosol | 3.2.2.1, 3.2.2.7, 3.2.2.8 | CF_S4_assembly.RAST.CDS.2401 or CF_S4_assembly.RAST.CDS.2401_mRNA | -
Inosine ribohydrolase | H2O + Inosine <-> D-Ribose + HYXN | cytosol | 3.2.2.1, 3.2.2.2, 3.2.2.8 | CF_S4_assembly.RAST.CDS.2401 or CF_S4_assembly.RAST.CDS.2401_mRNA | -
Guanosine ribohydrolase | H2O + Guanosine <-> D-Ribose + Guanine | cytosol | 3.2.2.1, 3.2.2.8 | CF_S4_assembly.RAST.CDS.2401 or CF_S4_assembly.RAST.CDS.2401_mRNA | -
guanosine phosphate alpha D ribosyltransferase | Phosphate + Guanosine <-> Guanine + Ribose 1-phosphate | cytosol | 2.4.2.1, 2.4.2.15 | (CF_S4_assembly.RAST.CDS.2437 or CF_S4_assembly.RAST.CDS.2437_mRNA) or (CF_S4_assembly.RAST.CDS.2482 or CF_S4_assembly.RAST.CDS.2482_mRNA) | -
GMP diphosphate 5 phospho alpha D ribosyltransferase | PRPP + Guanine -> PPi + H+ + GMP | cytosol | 2.4.2.22, 2.4.2.7, 2.4.2.8 | (CF_S4_assembly.RAST.CDS.2297 or CF_S4_assembly.RAST.CDS.2297_mRNA) or (CF_S4_assembly.RAST.CDS.4114 or CF_S4_assembly.RAST.CDS.4114_mRNA) | -
Guanosine 5'-monophosphate phosphohydrolase | H2O + GMP -> Phosphate + Guanosine | cytosol | 3.1.3.5 | CF_S4_assembly.RAST.CDS.1202 or CF_S4_assembly.RAST.CDS.3321 or (CF_S4_assembly.RAST.CDS.3321 or CF_S4_assembly.RAST.CDS.3932 or CF_S4_assembly.RAST.CDS.3932_mRNA or CF_S4_assembly.RAST.CDS.3961) | -
ATP guanosine 5 phosphotransferase | ATP + Guanosine -> ADP + H+ + GMP | cytosol | 2.7.1.73 | CF_S4_assembly.RAST.CDS.1199 or CF_S4_assembly.RAST.CDS.1199_mRNA | -
ATP GMP phosphotransferase | ATP + H+ + GMP <-> ADP + GDP | cytosol | 2.7.4.8 | CF_S4_assembly.RAST.CDS.1947 or CF_S4_assembly.RAST.CDS.1947_mRNA | -
Deoxyguanosine:orthophosphate ribosyltransferase | Phosphate + Deoxyguanosine <-> Guanine + deoxyribose-1-phosphate | cytosol | 2.4.2.1, 2.4.2.4 | (CF_S4_assembly.RAST.CDS.2437 or CF_S4_assembly.RAST.CDS.2437_mRNA) or (CF_S4_assembly.RAST.CDS.2482 or CF_S4_assembly.RAST.CDS.2482_mRNA) | -
Guanine aminohydrolase | H2O + H+ + Guanine -> NH3 + XAN | cytosol | 3.5.4.3 | CF_S4_assembly.RAST.CDS.1430 or CF_S4_assembly.RAST.CDS.890 or CF_S4_assembly.RAST.CDS.890_mRNA | -
XMP:pyrophosphate phosphoribosyltransferase | PRPP + XAN -> PPi + H+ + XMP | cytosol | 2.4.2.22, 2.4.2.8 | CF_S4_assembly.RAST.CDS.4114 or CF_S4_assembly.RAST.CDS.4114_mRNA | -
Xanthosine 5'-phosphate phosphohydrolase | H2O + XMP -> Phosphate + Xanthosine | cytosol | 3.1.3.5 | CF_S4_assembly.RAST.CDS.1202 or CF_S4_assembly.RAST.CDS.3321 or (CF_S4_assembly.RAST.CDS.3321 or CF_S4_assembly.RAST.CDS.3932 or CF_S4_assembly.RAST.CDS.3932_mRNA or CF_S4_assembly.RAST.CDS.3961) | -
Xanthosine:orthophosphate ribosyltransferase | Phosphate + Xanthosine <-> XAN + Ribose 1-phosphate | cytosol | 2.4.2.-, 2.4.2.1 | (CF_S4_assembly.RAST.CDS.2437 or CF_S4_assembly.RAST.CDS.2437_mRNA) or (CF_S4_assembly.RAST.CDS.2482 or CF_S4_assembly.RAST.CDS.2482_mRNA) | -
Adenosine phosphate alpha D ribosyltransferase | Phosphate + Adenosine <-> Adenine + Ribose 1-phosphate | cytosol | 2.4.2.1 | (CF_S4_assembly.RAST.CDS.2437 or CF_S4_assembly.RAST.CDS.2437_mRNA) or (CF_S4_assembly.RAST.CDS.2482 or CF_S4_assembly.RAST.CDS.2482_mRNA) | -
AMP phosphoribohydrolase | H2O + AMP <-> ribose-5-phosphate + Adenine | cytosol | 3.2.2.4 | CF_S4_assembly.RAST.CDS.406 or CF_S4_assembly.RAST.CDS.406_mRNA | -
AMP diphosphate phospho D ribosyltransferase | PRPP + Adenine -> PPi + AMP + H+ | cytosol | 2.4.2.7, 2.4.2.8 | CF_S4_assembly.RAST.CDS.1188 or CF_S4_assembly.RAST.CDS.1188_mRNA | -
Deoxyadenosine:orthophosphate ribosyltransferase | Phosphate + Deoxyadenosine <-> Adenine + deoxyribose-1-phosphate | cytosol | 2.4.2.1 | (CF_S4_assembly.RAST.CDS.2437 or CF_S4_assembly.RAST.CDS.2437_mRNA) or (CF_S4_assembly.RAST.CDS.2482 or CF_S4_assembly.RAST.CDS.2482_mRNA) | -
Deoxyinosine:orthophosphate ribosyltransferase | Phosphate + Deoxyinosine <-> HYXN + deoxyribose-1-phosphate | cytosol | 2.4.2.1, 2.4.2.4 | (CF_S4_assembly.RAST.CDS.2437 or CF_S4_assembly.RAST.CDS.2437_mRNA) or (CF_S4_assembly.RAST.CDS.2482 or CF_S4_assembly.RAST.CDS.2482_mRNA) | -
IMP:NAD+ oxidoreductase | H2O + NAD + IMP <-> NADH + H+ + XMP | cytosol | 1.1.1.205 | CF_S4_assembly.RAST.CDS.4071 | -
ATP:inosine 5'-phosphotransferase | ATP + Inosine -> ADP + H+ + IMP | cytosol | 2.7.1.73 | CF_S4_assembly.RAST.CDS.1199 or CF_S4_assembly.RAST.CDS.1199_mRNA | -
IMP 1,2-hydrolase (decyclizing) | H2O + IMP <-> FAICAR | cytosol | 2.1.2.3, 3.5.4.10 | CF_S4_assembly.RAST.CDS.4554 | -
10 Formyltetrahydrofolate 5 phosphoribosyl 5 amino 4 imidazolecarboxamide formyltransferase | 10-Formyltetrahydrofolate + AICAR <-> Tetrahydrofolate + FAICAR | cytosol | 2.1.2.3 | CF_S4_assembly.RAST.CDS.4554 | -
10 Formyltetrahydrofolate 5 phosphoribosylglycinamide formyltransferase | 10-Formyltetrahydrofolate + GAR <-> H+ + Tetrahydrofolate + N-Formyl-GAR | cytosol | 2.1.2.2 | CF_S4_assembly.RAST.CDS.3930 or CF_S4_assembly.RAST.CDS.3930_mRNA | -
5 Phosphoribosylformylglycinamide L glutamine amido ligase ADP forming | H2O + ATP + L-Glutamine + N-Formyl-GAR -> ADP + Phosphate + L-Glutamate + H+ + 5'-Phosphoribosylformylglycinamidine | cytosol | 6.3.5.3 | CF_S4_assembly.RAST.CDS.4194 and CF_S4_assembly.RAST.CDS.4194 | -
2 Formamido N1 5 phosphoribosylacetamidine cyclo ligase ADP forming | ATP + 5'-Phosphoribosylformylglycinamidine -> ADP + Phosphate + H+ + AIR | cytosol | 6.3.3.1 | CF_S4_assembly.RAST.CDS.3929 or CF_S4_assembly.RAST.CDS.3929_mRNA | -
5 amino 1 5 phospho D ribosylimidazole carbon dioxide ligase ADP forming | ATP + H2CO3 + AIR -> ADP + Phosphate + H+ + 5-phosphoribosyl-5-carboxyaminoimidazole | cytosol | 6.3.4.18 | CF_S4_assembly.RAST.CDS.1250 or CF_S4_assembly.RAST.CDS.1250_mRNA | -
5-carboxyamino-1-(5-phospho-D-ribosyl)imidazole carboxymutase | 5-phosphoribosyl-5-carboxyaminoimidazole <-> 5'-Phosphoribosyl-4-carboxy-5-aminoimidazole | cytosol | 5.4.99.18 | CF_S4_assembly.RAST.CDS.1251 or CF_S4_assembly.RAST.CDS.1251_mRNA | -
1 5 Phosphoribosyl 5 amino 4 carboxyimidazole L aspartate ligase ADP forming | ATP + L-Aspartate + 5'-Phosphoribosyl-4-carboxy-5-aminoimidazole -> ADP + Phosphate + H+ + SAICAR | cytosol | 6.3.2.6 | CF_S4_assembly.RAST.CDS.3909 or CF_S4_assembly.RAST.CDS.3909_mRNA | -
5 phosphoribosylamine diphosphate phospho alpha D ribosyltransferase glutamate amidating | H2O + L-Glutamine + PRPP -> PPi + L-Glutamate + H+ + 5-Phosphoribosylamine | cytosol | 2.4.2.14 | CF_S4_assembly.RAST.CDS.61 or CF_S4_assembly.RAST.CDS.61_mRNA | -
5-Phospho-D-ribosylamine:glycine ligase (ADP-forming) | ATP + Glycine + 5-Phosphoribosylamine -> ADP + Phosphate + H+ + GAR | cytosol | 6.3.4.13 | CF_S4_assembly.RAST.CDS.4553 or CF_S4_assembly.RAST.CDS.4553_mRNA | -
ATP:AMP phosphotransferase | ATP + AMP + H+ <-> 2 ADP | cytosol | 2.7.4.3 | CF_S4_assembly.RAST.CDS.1197 or CF_S4_assembly.RAST.CDS.1197_mRNA | -
(S)(+)-Allantoin racemase | Allantoin <-> (R)-Allantoin | cytosol | 5.1.99.3 | CF_S4_assembly.RAST.CDS.4148 or CF_S4_assembly.RAST.CDS.4148_mRNA | -
allantoin racemase | (S)-(+)-allantoin <-> (R)-Allantoin | cytosol | 5.1.99.3 | CF_S4_assembly.RAST.CDS.4148 or CF_S4_assembly.RAST.CDS.4148_mRNA | -
2 Deoxyguanosine 5 triphosphate oxydized thioredoxin 2 oxidoreductase | GTP + trdrd -> H2O + dGTP + trdox | cytosol | 1.17.4.2 | CF_S4_assembly.RAST.CDS.3534 or CF_S4_assembly.RAST.CDS.3534_mRNA | -
dGTP pyruvate 2 O phosphotransferase | Pyruvate + dGTP <-> Phosphoenolpyruvate + H+ + dGDP | cytosol | 2.7.1.40 | CF_S4_assembly.RAST.CDS.4439 or CF_S4_assembly.RAST.CDS.4439_mRNA or CF_S4_assembly.RAST.CDS.715 or CF_S4_assembly.RAST.CDS.715_mRNA | -
dATP pyruvate 2 O phosphotransferase | Pyruvate + dATP <-> Phosphoenolpyruvate + H+ + dADP | cytosol | 2.7.1.40 | CF_S4_assembly.RAST.CDS.4439 or CF_S4_assembly.RAST.CDS.4439_mRNA or CF_S4_assembly.RAST.CDS.715 or CF_S4_assembly.RAST.CDS.715_mRNA | -
ATP dAMP phosphotransferase | ATP + H+ + dAMP <-> ADP + dADP | cytosol | 2.7.4.11, 2.7.4.3 | CF_S4_assembly.RAST.CDS.1197 or CF_S4_assembly.RAST.CDS.1197_mRNA | -
ATP dADP phosphotransferase | ATP + dADP <-> ADP + dATP | cytosol | 2.7.4.6 | CF_S4_assembly.RAST.CDS.4060 or CF_S4_assembly.RAST.CDS.4060_mRNA | -
ATP:(d)GMP phosphotransferase | ATP + H+ + dGMP <-> ADP + dGDP | cytosol | 2.7.4.12, 2.7.4.8 | CF_S4_assembly.RAST.CDS.1947 or CF_S4_assembly.RAST.CDS.1947_mRNA | -
ATP dGDP phosphotransferase | ATP + dGDP <-> ADP + dGTP | cytosol | 2.7.4.6 | CF_S4_assembly.RAST.CDS.4060 or CF_S4_assembly.RAST.CDS.4060_mRNA | -
dGTP triphosphohydrolase | H2O + dGTP <-> Deoxyguanosine + Triphosphate | cytosol | 3.1.5.1 | CF_S4_assembly.RAST.CDS.2269 or CF_S4_assembly.RAST.CDS.2269_mRNA | -
ATP:deoxyguanosine 5'-phosphotransferase | ATP + Deoxyguanosine -> ADP + H+ + dGMP | cytosol | 2.7.1.113 | (CF_S4_assembly.RAST.CDS.927 and CF_S4_assembly.RAST.CDS.927) or CF_S4_assembly.RAST.CDS.927 | -
2'-Deoxyguanosine 5'-monophosphate phosphohydrolase | H2O + dGMP -> Phosphate + Deoxyguanosine | cytosol | 3.1.3.5 | CF_S4_assembly.RAST.CDS.1202 or CF_S4_assembly.RAST.CDS.3321 or (CF_S4_assembly.RAST.CDS.3321 or CF_S4_assembly.RAST.CDS.3932 or CF_S4_assembly.RAST.CDS.3932_mRNA or CF_S4_assembly.RAST.CDS.3961) | -
2 Deoxyguanosine 5 triphosphate diphosphohydrolase | H2O + dGTP -> PPi + 2 H+ + dGMP | cytosol | 3.6.1.-, 3.6.1.19 | CF_S4_assembly.RAST.CDS.3288 or CF_S4_assembly.RAST.CDS.3288_mRNA | -
ATP GDP phosphotransferase | ATP + GDP <-> ADP + GTP | cytosol | 2.7.4.6 | CF_S4_assembly.RAST.CDS.4060 or CF_S4_assembly.RAST.CDS.4060_mRNA | -
Adenosine 5'-monophosphate phosphohydrolase | H2O + AMP -> Phosphate + Adenosine | cytosol | 3.1.3.5 | CF_S4_assembly.RAST.CDS.1202 or CF_S4_assembly.RAST.CDS.3321 or (CF_S4_assembly.RAST.CDS.2182 or CF_S4_assembly.RAST.CDS.2182_mRNA) or CF_S4_assembly.RAST.CDS.1458 | -
Adenosine aminohydrolase | H2O + H+ + Adenosine -> NH3 + Inosine | cytosol | 3.5.4.4 | CF_S4_assembly.RAST.CDS.787 or CF_S4_assembly.RAST.CDS.787_mRNA | -
P1 P4 bis5 adenosyl tetraphosphate nucleotidebisphosphohydrolase | H2O + AppppA -> 2 ADP | cytosol | 3.6.1.41 | CF_S4_assembly.RAST.CDS.2381 or CF_S4_assembly.RAST.CDS.2381_mRNA | -
GDP phosphohydrolase | H2O + GDP -> Phosphate + 2 H+ + GMP | cytosol | 3.6.1.42, 3.6.1.5, 3.6.1.6 | CF_S4_assembly.RAST.CDS.1976 or CF_S4_assembly.RAST.CDS.1976_mRNA | -
ADPribose ribophosphohydrolase | H2O + ADPribose -> AMP + 2 H+ + ribose-5-phosphate | cytosol | 3.6.1.-, 3.6.1.13, 3.6.1.21 | CF_S4_assembly.RAST.CDS.2571 or CF_S4_assembly.RAST.CDS.2571_mRNA or CF_S4_assembly.RAST.CDS.980 or CF_S4_assembly.RAST.CDS.980_mRNA | -
2 Deoxyadenosine 5 diphosphate oxidized thioredoxin 2 oxidoreductase | ADP + trdrd -> H2O + dADP + trdox | cytosol | 1.17.4.1 | (CF_S4_assembly.RAST.CDS.141 or CF_S4_assembly.RAST.CDS.141_mRNA) or (CF_S4_assembly.RAST.CDS.142 or CF_S4_assembly.RAST.CDS.142_mRNA) or (CF_S4_assembly.RAST.CDS.3834 or CF_S4_assembly.RAST.CDS.3834_mRNA) or (CF_S4_assembly.RAST.CDS.3833 or CF_S4_assembly.RAST.CDS.3833_mRNA) or (CF_S4_assembly.RAST.CDS.3832 or CF_S4_assembly.RAST.CDS.3832_mRNA) | -
ATP:sulfate adenylyltransferase | ATP + Sulfate <-> PPi + APS | cytosol | 2.7.7.4 | (CF_S4_assembly.RAST.CDS.3312 or CF_S4_assembly.RAST.CDS.3312_mRNA) and (CF_S4_assembly.RAST.CDS.3313 or CF_S4_assembly.RAST.CDS.3313_mRNA) | -
ATP:adenylylsulfate 3'-phosphotransferase | ATP + APS -> ADP + 3-phosphoadenylylsulfate + H+ | cytosol | 2.7.1.25 | (CF_S4_assembly.RAST.CDS.3313 or CF_S4_assembly.RAST.CDS.3313_mRNA) or (CF_S4_assembly.RAST.CDS.3314 or CF_S4_assembly.RAST.CDS.3314_mRNA) | -
GTP pyruvate 2 O phosphotransferase | Pyruvate + GTP -> GDP + Phosphoenolpyruvate + H+ | cytosol | 2.7.1.40 | CF_S4_assembly.RAST.CDS.4439 or CF_S4_assembly.RAST.CDS.4439_mRNA or CF_S4_assembly.RAST.CDS.715 or CF_S4_assembly.RAST.CDS.715_mRNA | -
ATP GTP 3 diphosphotransferase | ATP + GTP -> AMP + 2 H+ + Guanosine 5'-triphosphate,3'-diphosphate | cytosol | 2.7.6.5 | CF_S4_assembly.RAST.CDS.3287 or CF_S4_assembly.RAST.CDS.1945 | -
Guanosine 3'-diphosphate 5'-triphosphate 5'-phosphohydrolase | H2O + Guanosine 5'-triphosphate,3'-diphosphate -> Phosphate + H+ + Guanosine 3',5'-bis(diphosphate) | cytosol | 3.6.1.11, 3.6.1.40 | CF_S4_assembly.RAST.CDS.3961 | -
guanosine 3 5 bisdiphosphate 3 diphosphohydrolase | H2O + Guanosine 3',5'-bis(diphosphate) -> PPi + GDP | cytosol | 3.1.7.2 | CF_S4_assembly.RAST.CDS.1945 | -
ATP diphosphate lyase cyclizing 3 5 cyclic AMP forming | ATP -> PPi + H+ + cAMP | cytosol | 4.6.1.1 | CF_S4_assembly.RAST.CDS.3983 or CF_S4_assembly.RAST.CDS.3983_mRNA | -
Adenosine 3',5'-phosphate 5'-nucleotidohydrolase | H2O + cAMP <-> AMP + H+ | cytosol | 3.1.4.17, 3.1.4.53 | CF_S4_assembly.RAST.CDS.2573 or CF_S4_assembly.RAST.CDS.2573_mRNA | -
2',3'-Cyclic AMP 3'-nucleotidohydrolase | H2O + 2',3'-Cyclic AMP -> H+ + 3'-AMP | cytosol | 3.1.4.16 | CF_S4_assembly.RAST.CDS.3495 | -
2',3'-Cyclic GMP 3'-nucleotidohydrolase | H2O + 2',3'-Cyclic GMP -> H+ + Gp | cytosol | 3.1.4.16 | CF_S4_assembly.RAST.CDS.3495 | -
GTP phosphohydrolase (vesicle-releasing) | H2O + GTP -> Phosphate + GDP + H+ | cytosol | 3.6.1.15, 3.6.1.5, 3.6.5.1 | CF_S4_assembly.RAST.CDS.3670 or CF_S4_assembly.RAST.CDS.3670_mRNA | -
GTP diphosphohydrolase diphosphate forming | H2O + GTP -> PPi + 2 H+ + GMP | cytosol | 3.6.1.19, 3.6.1.8 | CF_S4_assembly.RAST.CDS.3288 or CF_S4_assembly.RAST.CDS.3288_mRNA | -
2 Deoxyguanosine 5 diphosphate oxidized thioredoxin 2 oxidoreductase | GDP + trdrd -> H2O + dGDP + trdox | cytosol | 1.17.4.1 | CF_S4_assembly.RAST.CDS.3963 or ((CF_S4_assembly.RAST.CDS.142 or CF_S4_assembly.RAST.CDS.142_mRNA) and (CF_S4_assembly.RAST.CDS.141 or CF_S4_assembly.RAST.CDS.141_mRNA)) or ((CF_S4_assembly.RAST.CDS.3832 or CF_S4_assembly.RAST.CDS.3832_mRNA) and (CF_S4_assembly.RAST.CDS.3833 or CF_S4_assembly.RAST.CDS.3833_mRNA)) or (CF_S4_assembly.RAST.CDS.3834 or CF_S4_assembly.RAST.CDS.3834_mRNA) | -
ATP:carbamate phosphotransferase | ATP + CO2 + NH3 <-> ADP + 2 H+ + Carbamoylphosphate | cytosol | 2.7.2.2 | CF_S4_assembly.RAST.CDS.1249 or CF_S4_assembly.RAST.CDS.1249_mRNA | -
Carbamoyl-phosphate:oxamate carbamoyltransferase | Carbamoylphosphate + Oxamate -> Phosphate + Oxalurate | cytosol | 2.1.3.5 | CF_S4_assembly.RAST.CDS.4145 or CF_S4_assembly.RAST.CDS.4145_mRNA | -
(S)-Ureidoglycolate:NADP+ oxidoreductase | NADP + Ureidoglycolate <-> NADPH + H+ + Oxalurate | cytosol | 1.1.1.154 | CF_S4_assembly.RAST.CDS.1245 or CF_S4_assembly.RAST.CDS.1245_mRNA | -
(S)-Ureidoglycolate:NAD+ oxidoreductase | NAD + Ureidoglycolate <-> NADH + H+ + Oxalurate | cytosol | 1.1.1.154, 1.1.1.350 | CF_S4_assembly.RAST.CDS.1245 or CF_S4_assembly.RAST.CDS.1245_mRNA | -
ATP diphosphohydrolase diphosphate forming | H2O + ATP -> PPi + AMP + 2 H+ | cytosol | 3.6.1.8 | (CF_S4_assembly.RAST.CDS.3288 or CF_S4_assembly.RAST.CDS.3288_mRNA) or (CF_S4_assembly.RAST.CDS.1696 or CF_S4_assembly.RAST.CDS.1696_mRNA) | -
5-Hydroxyisourate amidohydrolase | H2O + 5-Hydroxyisourate -> H+ + 5-Hydroxy-2-oxo-4-ureido-2,5-dihydro-1H-imidazole-5-carboxylate | cytosol | 3.5.2.17 | CF_S4_assembly.RAST.CDS.4139 or CF_S4_assembly.RAST.CDS.4139_mRNA | -
rxn04457 | 5-Hydroxy-2-oxo-4-ureido-2,5-dihydro-1H-imidazole-5-carboxylate -> CO2 + (R)-Allantoin | cytosol | - | unknown gene | -
ATP dIDP phosphotransferase | ATP + dIDP <-> ADP + dITP | cytosol | 2.7.4.6 | CF_S4_assembly.RAST.CDS.4060 or CF_S4_assembly.RAST.CDS.4060_mRNA | -
2'-Deoxyinosine-5'-triphosphate pyrophosphohydrolase | H2O + dITP -> PPi + 2 H+ + dIMP | cytosol | 3.6.1.-, 3.6.1.19 | CF_S4_assembly.RAST.CDS.2641 | -
2 Deoxyadenosine 5 triphosphate oxydized thioredoxin 2 oxidoreductase | ATP + trdrd -> H2O + dATP + trdox | cytosol | 1.17.4.2 | CF_S4_assembly.RAST.CDS.3534 or CF_S4_assembly.RAST.CDS.3534_mRNA | -
(S)(+)-Allantoin amidohydrolase | H2O + (S)-(+)-allantoin -> H+ + Allantoate | cytosol | 3.5.2.5 | CF_S4_assembly.RAST.CDS.1240 or CF_S4_assembly.RAST.CDS.1240_mRNA | -
allantoate amidinohydrolase (decarboxylating) | H2O + 2 H+ + Allantoate -> CO2 + NH3 + Ureidoglycine | cytosol | 3.5.3.9 | CF_S4_assembly.RAST.CDS.1244 or CF_S4_assembly.RAST.CDS.1244_mRNA | -
Ureidoglycine aminohydrolase | H2O + Ureidoglycine <-> NH3 + Ureidoglycolate | cytosol | 3.5.3.-, 3.5.3.26 | CF_S4_assembly.RAST.CDS.1244 or CF_S4_assembly.RAST.CDS.1244_mRNA | -
S ureidoglycolate urea lyase glyoxylate forming | Ureidoglycolate <-> Glyoxalate + Urea | cytosol | 4.3.2.3 | CF_S4_assembly.RAST.CDS.1234 or CF_S4_assembly.RAST.CDS.1234_mRNA | -
Urea amidohydrolase | H2O + 2 H+ + Urea -> CO2 + 2 NH3 | cytosol | 3.5.1.5 | ((CF_S4_assembly.RAST.CDS.2548 or CF_S4_assembly.RAST.CDS.2548_mRNA) and (CF_S4_assembly.RAST.CDS.2547 or CF_S4_assembly.RAST.CDS.2547_mRNA) and (CF_S4_assembly.RAST.CDS.2549 or CF_S4_assembly.RAST.CDS.2549_mRNA)) or (CF_S4_assembly.RAST.CDS.2544 or CF_S4_assembly.RAST.CDS.2544_mRNA) or (CF_S4_assembly.RAST.CDS.2550 or CF_S4_assembly.RAST.CDS.2550_mRNA) or (CF_S4_assembly.RAST.CDS.2545 or CF_S4_assembly.RAST.CDS.2545_mRNA) or (CF_S4_assembly.RAST.CDS.2546 or CF_S4_assembly.RAST.CDS.2546_mRNA) | -
ATP_hydrolysis | ATP + H2O -> ADP + Phosphate + H+ | cytosol | 3.6.1.15, 3.6.1.3, 3.6.1.5 | unknown gene | -
Inosine 5'-triphosphate pyrophosphohydrolase | H2O + ITP -> PPi + 2 H+ + IMP | cytosol | 3.6.1.-, 3.6.1.19, 3.6.1.8 | CF_S4_assembly.RAST.CDS.2641 | -
ATP IDP phosphotransferase | ATP + IDP <-> ADP + ITP | cytosol | 2.7.4.6 | CF_S4_assembly.RAST.CDS.4060 or CF_S4_assembly.RAST.CDS.4060_mRNA | -
ITP phosphohydrolase | H2O + ITP -> Phosphate + H+ + IDP | cytosol | 3.6.1.-, 3.6.1.15, 3.6.1.5 | (CF_S4_assembly.RAST.CDS.2427 or CF_S4_assembly.RAST.CDS.2427_mRNA) or CF_S4_assembly.RAST.CDS.2427 | -
ATP:deoxyadenosine 5'-phosphotransferase | ATP + Deoxyadenosine -> ADP + H+ + dAMP | cytosol | 2.7.1.76 | CF_S4_assembly.RAST.CDS.927 and CF_S4_assembly.RAST.CDS.927 | -
2'-Deoxyadenosine 5'-monophosphate phosphohydrolase | H2O + dAMP -> Phosphate + Deoxyadenosine | cytosol | 3.1.3.5 | CF_S4_assembly.RAST.CDS.1202 or CF_S4_assembly.RAST.CDS.3321 or (CF_S4_assembly.RAST.CDS.3321 or CF_S4_assembly.RAST.CDS.3932 or CF_S4_assembly.RAST.CDS.3932_mRNA or CF_S4_assembly.RAST.CDS.3961) | -
Deoxyadenosine aminohydrolase | H2O + H+ + Deoxyadenosine -> NH3 + Deoxyinosine | cytosol | 3.5.4.4 | CF_S4_assembly.RAST.CDS.787 or CF_S4_assembly.RAST.CDS.787_mRNA | -

Subsystem: Purine metabolism